Methane metabolism in Pseudolactococcus piscium MKFS47
Subsystem of KBase model GCF_000981525.1, a genome-scale metabolic model of Pseudolactococcus piscium MKFS47. It holds 3 reactions and 4 genes.
The model file names no subsystems; reactions are grouped by the subsystem or pathway that their identifiers have in BiGG, VMH, KEGG or MetaCyc, so a group may be only a fragment of its pathway.

1. ATP:D-fructose-6-phosphate 1-phosphotransferase (rxn00545_c0), EC 2.7.1.11
   ATP + D-fructose-6-phosphate ⇌ ADP + H+ + D-fructose-1,6-bisphosphate  (cytosol)
   Genes: LACPI_RS06420

2. D-Fructose-1,6-bisphosphate 1-phosphohydrolase (rxn00549_c0), EC 3.1.3.11
   H2O + D-fructose-1,6-bisphosphate → Phosphate + D-fructose-6-phosphate  (cytosol)
   Genes: LACPI_RS06565

3. D-fructose-1,6-bisphosphate D-glyceraldehyde-3-phosphate-lyase (glycerone-phosphate-forming) (rxn00786_c0), EC 4.1.2.13
   D-fructose-1,6-bisphosphate ⇌ Glycerone-phosphate + Glyceraldehyde3-phosphate  (cytosol)
   Genes: LACPI_RS08805 and LACPI_RS04725